Glycine and Serine Metabolism in Bacillus subtilis subsp. subtilis str. 168
Subsystem of PheL2_transposed_filled_constrained (YahyaFarooqi/AntiGEM), a genome-scale metabolic model of Bacillus subtilis subsp. subtilis str. 168. It holds 4 reactions and 4 genes.
The model file names no subsystems; reactions are grouped by the subsystem or pathway that their identifiers have in BiGG, VMH, KEGG or MetaCyc, so a group may be only a fragment of its pathway.

1. Phosphoglycerate dehydrogenase, EC 1.1.1.95
   3-Phospho-D-glycerate + NAD+ → 3-Phosphohydroxypyruvate + H+ + NADH  (cytosol)
   Genes: serA [BSU23070]

2. Phosphoserine transaminase, EC 2.6.1.52
   3-Phosphohydroxypyruvate + L-Glutamate → 2-Oxoglutarate + O-Phospho-L-serine  (cytosol)
   Genes: serC [BSU10020]

3. Phosphoserine phosphatase (L-serine), EC 3.1.3.3
   H2O + O-Phospho-L-serine → Phosphate + L-Serine  (cytosol)
   Genes: rsbX [BSU04740]

4. Glycine hydroxymethyltransferase, reversible, EC 2.1.2.1
   L-Serine + 5,6,7,8-Tetrahydrofolate → Glycine + H2O + 5,10-Methylenetetrahydrofolate  (cytosol)
   Genes: glyA [BSU36900]